KBase model GCF_001586165.1: Lysine biosynthesis
Organism: Obesumbacterium proteus
10 reactions and 7 genes.
The model file names no subsystems; reactions are grouped by the subsystem or pathway that their identifiers have in BiGG, VMH, KEGG or MetaCyc, so a group may be only a fragment of its pathway.

1. N6-Acetyl-LL-2,6-diaminoheptanedioate amidohydrolase, EC 3.5.1.47
   H2O + N-acetyl-LL-2,6-diaminopimelate ⇌ Acetate + LL-2,6-Diaminopimelate  (cytosol)
   Genes: DSM2777_RS13025

2. LL-2,6-Diaminoheptanedioate 2-epimerase, EC 5.1.1.7
   LL-2,6-Diaminopimelate ⇌ meso-2,6-Diaminopimelate  (cytosol)
   Genes: DSM2777_RS02185

3. UDP-N-acetylmuramoyl-L-alanyl-D-glutamate:(L)-meso-2,6-diaminoheptanedioate gamma-ligase (ADP-forming), EC 6.3.2.13
   ATP + meso-2,6-Diaminopimelate + UDP-N-acetylmuramoyl-L-alanyl-D-glutamate → ADP + Phosphate + H+ + UDP-N-acetylmuramoyl-L-alanyl-D-gamma-glutamyl-meso-2-6-diaminopimelate  (cytosol)
   Genes: DSM2777_RS07195

4. UDP-N-acetylmuramoyl-L-alanyl-D-glutamyl-meso-2,6-diaminoheptanedioate:D-alanyl-D-alanine ligase(ADP-forming), EC 6.3.2.10, 6.3.2.15
   ATP + Ala-Ala + UDP-N-acetylmuramoyl-L-alanyl-D-gamma-glutamyl-meso-2-6-diaminopimelate → ADP + Phosphate + H+ + UDP-N-acetylmuramoyl-L-alanyl-D-glutamyl-6-carboxy-L-lysyl-D-alanyl- D-alanine  (cytosol)

5. meso-2,6-diaminoheptanedioate carboxy-lyase (L-lysine-forming), EC 4.1.1.20
   H+ + meso-2,6-Diaminopimelate → CO2 + L-Lysine  (cytosol)
   Genes: DSM2777_RS21670

6. N-Succinyl-LL-2,6-diaminoheptanedioate amidohydrolase, EC 3.5.1.18
   H2O + N-Succinyl-L-2,6-diaminopimelate ⇌ Succinate + LL-2,6-Diaminopimelate  (cytosol)
   Genes: DSM2777_RS18990

7. rxn03012, EC 3.5.99.-
   L-2-Amino-6-oxopimelate → H2O + H+ + tetrahydrodipicolinate  (cytosol)

8. Succinyl-CoA:2,3,4,5-tetrahydropyridine-2,6-dicarboxylate N-succinyltransferase, EC 2.3.1.117
   H2O + Succinyl-CoA + tetrahydrodipicolinate ⇌ CoA + N-Succinyl-L-2-amino-6-oxopimelate  (cytosol)
   Genes: DSM2777_RS07760

9. N-Succinyl-L-2,6-diaminoheptanedioate:2-oxoglutarate amino-transferase, EC 2.6.1.17
   2-Oxoglutarate + N-Succinyl-L-2,6-diaminopimelate ⇌ L-Glutamate + N-Succinyl-L-2-amino-6-oxopimelate  (cytosol)
   Genes: DSM2777_RS04970

10. 2,3,4,5-Tetrahydrodipicolinate:NADP+ oxidoreductase, EC 1.3.1.26
   NADPH + H+ + Dihydrodipicolinate → NADP + tetrahydrodipicolinate  (cytosol)